Cardiolipin Biosynthesis CL(20:5(5Z,8Z,11Z,14Z,17Z)/14:0/20:4(5Z,8Z,11Z,14Z)/18:4(6Z,9Z,12Z,15Z)) (SMP0673036)

Organism: Rattus norvegicus
Category: Metabolite Pathway / Metabolic

Description
Cardiolipin (CL) is an important component of the inner mitochondrial membrane where it constitutes about 20% of the total lipid composition. It is essential for the optimal function of numerous enzymes that are involved in mitochondrial energy metabolism (Wikipedia). Cardiolipin biosynthesis occurs mainly in the mitochondria, but there also exists an alternative synthesis route for CDP-diacylglycerol that takes place in the endoplasmic reticulum. This second route may supplement this pathway. All membrane-localized enzymes are coloured dark green in the image. First, dihydroxyacetone phosphate (or glycerone phosphate) from glycolysis is used by the cytosolic enzyme glycerol-3-phosphate dehydrogenase [NAD(+)] to synthesize sn-glycerol 3-phosphate. Second, the mitochondrial outer membrane enzyme glycerol-3-phosphate acyltransferase esterifies an acyl-group to the sn-1 position of sn-glycerol 3-phosphate to form 1-acyl-sn-glycerol 3-phosphate (lysophosphatidic acid or LPA). Third, the enzyme 1-acyl-sn-glycerol-3-phosphate acyltransferase converts LPA into phosphatidic acid (PA or 1,2-diacyl-sn-glycerol 3-phosphate) by esterifying an acyl-group to the sn-2 position of the glycerol backbone. PA is then transferred to the inner mitochondrial membrane to continue cardiolipin synthesis. Fourth, magnesium-dependent phosphatidate cytidylyltransferase catalyzes the conversion of PA into CDP-diacylglycerol. Fifth, CDP-diacylglycerol--glycerol-3-phosphate 3-phosphatidyltransferase synthesizes phosphatidylglycerophosphate (PGP). Sixth, phosphatidylglycerophosphatase and protein-tyrosine phosphatase dephosphorylates PGP to form phosphatidylglycerol (PG). Last, cardiolipin synthase catalyzes the synthesis of cardiolipin by transferring a phosphatidyl group from a second CDP-diacylglycerol to PG. It requires a divalent metal cation cofactor.

References
PMID 15057822, PMID 22673903, PMID 15489334, PMID 15632090